Path2Models BMID000000140205: Drug metabolism - other enzymes
Organism: Shewanella sediminis (strain HAW-EB3)
1 reaction and 1 gene.
The model assigns no subsystems; reactions are grouped by the KEGG pathway of their KEGG reaction, so a group may be only a fragment of its pathway. Arrows are two-way because the pipeline did not curate directions.

reaction | equation | compartment | EC | gene rule | PMID
S-Adenosyl-L-methionine:thiopurine S-methyltransferase | H(+) + 6-methylthiopurine + S-adenosyl-L-homocysteine <=> purine-6-thiol + S-adenosyl-L-methionine | intracellular | 2.1.1.67 | MetaCyc_GH7Q_4145_MONOMER | -